A KEGG organism pathway
Organism: Serratia sp. B1 (Prokaryotes > Bacteria > Enterobacteria > Serratia)
The steps and any description are KEGG's general ones. This genome's genes are matched to them by orthology.
Only part of this genome's gene assignments is listed here.

Reactions:
- 1D-myo-Inositol 3-phosphate => myo-Inositol. 1D-myo-Inositol 3-phosphate + H2O <=> myo-Inositol + Orthophosphate (R01187, EC 3.1.3.25). Catalysed by myo-inositol-1(or 4)-monophosphatase: QEP77_09995.
- 1-Phosphatidyl-D-myo-inositol => Inositol 1-phosphate. 1-Phosphatidyl-D-myo-inositol + H2O <=> Inositol 1-phosphate + 1,2-Diacyl-sn-glycerol (R03332, EC 3.1.4.3). Catalysed by phospholipase C: QEP77_01480.
- Inositol 1-phosphate => myo-Inositol. Inositol 1-phosphate + H2O <=> myo-Inositol + Orthophosphate (R01185, EC 3.1.3.25). Catalysed by myo-inositol-1(or 4)-monophosphatase: QEP77_09995.
- Glycerone phosphate => D-Glyceraldehyde 3-phosphate. D-Glyceraldehyde 3-phosphate <=> Glycerone phosphate (R01015, EC 5.3.1.1). Catalysed by triosephosphate isomerase (TIM): tpiA (QEP77_23605).
- myo-Inositol 4-phosphate => myo-Inositol. myo-Inositol 4-phosphate + H2O <=> myo-Inositol + Orthophosphate (R01186, EC 3.1.3.25). Catalysed by myo-inositol-1(or 4)-monophosphatase: QEP77_09995.

Name of this pathway: Inositol phosphate metabolism - Serratia sp. B1
KEGG pathway serb00562
Class: Metabolism > Carbohydrate metabolism
